Valine, leucine and isoleucine degradation in Lacticaseibacillus saniviri JCM 17471 = DSM 24301
Subsystem of Lactobacillus saniviri JCM 17471 = DSM 24301 (Tjmoutinho/Lactobacillus), a genome-scale metabolic model of Lacticaseibacillus saniviri JCM 17471 = DSM 24301. It holds 4 reactions and 3 genes.
The model file names no subsystems; reactions are grouped by the subsystem or pathway that their identifiers have in BiGG, VMH, KEGG or MetaCyc, so a group may be only a fragment of its pathway.

reaction | equation | compartment | EC | gene rule | PMID
rxn01575_c: L-Isoleucine:2-oxoglutarate aminotransferase | 2-Oxoglutarate + L-Isoleucine <-> L-Glutamate + 3MOP | cytosol | 2.6.1.42 | 1293598_._3_._peg_._755 | -
rxn00903_c: L-Valine:2-oxoglutarate aminotransferase | 2-Oxoglutarate + L-Valine <-> L-Glutamate + 3-Methyl-2-oxobutanoate | cytosol | 2.6.1.42, 2.6.1.6 | 1293598_._3_._peg_._755 | -
rxn00806_c: L-Leucine:2-oxoglutarate aminotransferase | 2-Oxoglutarate + L-Leucine <-> L-Glutamate + 4MOP | cytosol | 2.6.1.42, 2.6.1.6, 2.6.1.67 | 1293598_._3_._peg_._755 | -
rxn00676_c: acetyl-CoA:propanoyl-CoA 2-C-acetyltransferase | Acetyl-CoA + Propionyl-CoA <-> CoA + 2-Methylacetoacetyl-CoA | cytosol | 2.3.1.16, 2.3.1.9 | 1293598_._3_._peg_._2772 or 1293598_._3_._peg_._2774 | -

Genes: 1293598_._3_._peg_._755, 1293598_._3_._peg_._2772, 1293598_._3_._peg_._2774